One subsystem of Methylobacillus_flagellatus_KT_SEED_model (yw595/SEED), a genome-scale metabolic model of Methylobacillus flagellatus KT: 5 reactions and 6 genes.

1. ATP:cob(I)yrinic acid-a,c-diamide Cobeta-adenosyltransferase, EC 2.5.1.17
   ATP + Cob(I)yrinate diamide ⇌ Triphosphate + Adenosyl cobyrinate diamide  (cytosol)
   Genes: (peg.124) or (peg.626)

2. adenosylcobyric acid synthase (glutamine-hydrolysing), EC 6.3.5.10
   4 H2O + 4 ATP + 4 L-Glutamine + Adenosyl cobyrinate diamide ⇌ 4 ADP + 4 Phosphate + 4 L-Glutamate + 4 H+ + Adenosylcobyric acid  (cytosol)
   Genes: peg.107

3. Adenosyl cobinamide phosphate guanyltransferase, EC 2.7.7.62
   GTP + H+ + Adenosyl cobinamide phosphate ⇌ PPi + Adenosylcobinamide-GDP  (cytosol)
   Genes: peg.117

4. Adenosylcobalamin 5'-phosphate synthase, EC 2.7.8.26
   alpha-Ribazole + Adenosylcobinamide-GDP ⇌ GMP + Calomide  (cytosol)
   Genes: peg.103

5. L-threonine-O-3-phosphate carboxy-lyase, EC 4.1.1.81
   H+ + L-Threonine phosphate → CO2 + (R)-1-Aminopropan-2-yl phosphate  (cytosol)
   Genes: peg.105

Subsystem: Cobalamin synthesis